A KEGG organism pathway
Organism: Bradyrhizobium sp. NDS-1 (Prokaryotes > Bacteria > Alphaproteobacteria > Bradyrhizobium)
The steps and any description are KEGG's general ones. This genome's genes are matched to them by orthology.
Only part of this genome's gene assignments is listed here.

Reaction sequence 1 (genes listed for only part of it)
1. Sulfate <=> Adenylyl sulfate. ATP + Sulfate <=> Diphosphate + Adenylyl sulfate (R00529, EC 2.7.7.4). Catalysed by bifunctional enzyme CysN/CysC: cysC (RX330_01260), cysC (RX330_32130); sulfate adenylyltransferase subunit 2: cysD (RX330_01265), cysD (RX330_32125).
2. Adenylyl sulfate => 3'-Phosphoadenylyl sulfate. ATP + Adenylyl sulfate <=> ADP + 3'-Phosphoadenylyl sulfate (R00509, EC 2.7.1.25). Catalysed by bifunctional enzyme CysN/CysC: cysC.
3. 3'-Phosphoadenylyl sulfate => Sulfite. Reaction R02021.
4. Sulfite <=> Hydrogen sulfide. Reaction R00858 or R00859.

Reaction sequence 2 (genes listed for only part of it)
1. S,S-Dimethyl-beta-propiothetin => 3-(Methylthio)propanoate. Reaction R10333.
2. 3-(Methylthio)propanoate => 3-(Methylthio)propanoyl-CoA. ATP + 3-(Methylthio)propanoate + CoA <=> AMP + Diphosphate + 3-(Methylthio)propanoyl-CoA (R10820, EC 6.2.1.44). Catalysed by 3-(methylthio)propionyl---CoA ligase: RX330_20195.
3. 3-(Methylthio)propanoyl-CoA => 3-(Methylthio)acryloyl-CoA. 3-(Methylthio)propanoyl-CoA + Acceptor <=> 3-(Methylthio)acryloyl-CoA + Reduced acceptor (R11130, EC 1.3.99.41). Catalysed by 3-(methylsulfanyl)propanoyl-CoA dehydrogenase: RX330_03815, RX330_28235.
4. 3-(Methylthio)acryloyl-CoA => Methanethiol + Acetaldehyde. Reaction R10936.

Further reactions
* Thiosulfate => Sulfate. Thiosulfate + 5 H2O + 8 Ferricytochrome c <=> 2 Sulfate + 8 Ferrocytochrome c + 10 H+ (R10151). Catalysed by L-cysteine S-thiosulfotransferase: soxX (RX330_27575), soxX (RX330_34865); sulfur-oxidizing protein SoxY: RX330_08715, RX330_27580, soxY (RX330_34870); sulfur-oxidizing protein SoxZ: soxZ (RX330_27585), soxZ (RX330_34875).

Other genes on the map
* cysT (RX330_32090): sulfate/thiosulfate transport system permease protein [K02046]

The pathway described above: Sulfur metabolism - Bradyrhizobium sp. NDS-1
KEGG pathway bran00920
Class: Metabolism > Energy metabolism

Modules complete in this genome
* Assimilatory sulfate reduction, sulfate => H2S (M00176)
* Sulfur oxidation, SOX system, thiosulfate => sulfate (M00595)
